# Fatty acid biosynthesis - Lactobacillus amylovorus GRL 1112
KEGG pathway lam00061
Organism: Lactobacillus amylovorus GRL 1112 (Prokaryotes > Bacteria > Bacilli > Lactobacillus)
The steps and any description are KEGG's general ones. This genome's genes are matched to them by orthology.
Class: Metabolism > Lipid metabolism

Reactions
- Acetoacetyl-[acp] <=> (3R)-3-Hydroxybutanoyl-[acyl-carrier protein]. (3R)-3-Hydroxybutanoyl-[acyl-carrier protein] + NADP+ <=> Acetoacetyl-[acp] + NADPH + H+ (R04533, EC 1.1.1.100). Catalysed by 3-oxoacyl-[acyl-carrier protein] reductase: LA2_03420.
- 3-Oxohexanoyl-[acp] <=> (3R)-3-Hydroxyhexanoyl-[acyl-carrier protein]. (3R)-3-Hydroxyhexanoyl-[acyl-carrier protein] + NADP+ <=> 3-Oxohexanoyl-[acp] + NADPH + H+ (R04953, EC 1.1.1.100). Catalysed by 3-oxoacyl-[acyl-carrier protein] reductase: LA2_03420.
- 3-Oxooctanoyl-[acp] <=> (3R)-3-Hydroxyoctanoyl-[acyl-carrier protein]. (3R)-3-Hydroxyoctanoyl-[acyl-carrier protein] + NADP+ <=> 3-Oxooctanoyl-[acp] + NADPH + H+ (R04536, EC 1.1.1.100). Catalysed by 3-oxoacyl-[acyl-carrier protein] reductase: LA2_03420.
- 3-Oxodecanoyl-[acp] <=> (3R)-3-Hydroxydecanoyl-[acyl-carrier protein]. (3R)-3-Hydroxydecanoyl-[acyl-carrier protein] + NADP+ <=> 3-Oxodecanoyl-[acp] + NADPH (R04534, EC 1.1.1.100). Catalysed by 3-oxoacyl-[acyl-carrier protein] reductase: LA2_03420.
- 3-Oxododecanoyl-[acp] <=> (3R)-3-Hydroxydodecanoyl-[acyl-carrier protein]. (3R)-3-Hydroxydodecanoyl-[acyl-carrier protein] + NADP+ <=> 3-Oxododecanoyl-[acp] + NADPH + H+ (R04964, EC 1.1.1.100). Catalysed by 3-oxoacyl-[acyl-carrier protein] reductase: LA2_03420.
- 3-Oxotetradecanoyl-[acp] <=> (3R)-3-Hydroxytetradecanoyl-[acyl-carrier protein]. (3R)-3-Hydroxytetradecanoyl-[acyl-carrier protein] + NADP+ <=> 3-Oxotetradecanoyl-[acp] + NADPH + H+ (R04566, EC 1.1.1.100). Catalysed by 3-oxoacyl-[acyl-carrier protein] reductase: LA2_03420.
- 3-Oxohexadecanoyl-[acp] <=> (3R)-3-Hydroxypalmitoyl-[acyl-carrier protein]. (3R)-3-Hydroxypalmitoyl-[acyl-carrier protein] + NADP+ <=> 3-Oxohexadecanoyl-[acp] + NADPH + H+ (R04543, EC 1.1.1.100). Catalysed by 3-oxoacyl-[acyl-carrier protein] reductase: LA2_03420.
- 3-Oxoacyl-[acyl-carrier protein] <=> (3R)-3-Hydroxyacyl-[acyl-carrier protein]. (3R)-3-Hydroxyacyl-[acyl-carrier protein] + NADP+ <=> 3-Oxoacyl-[acyl-carrier protein] + NADPH + H+ (R02767, EC 1.1.1.100). Catalysed by 3-oxoacyl-[acyl-carrier protein] reductase: LA2_03420.
- 3-Oxostearoyl-[acp] <=> (3R)-3-Hydroxyoctadecanoyl-[acyl-carrier protein]. 3-Oxostearoyl-[acp] + NADPH + H+ <=> (3R)-3-Hydroxyoctadecanoyl-[acyl-carrier protein] + NADP+ (R07763, EC 1.1.1.100). Catalysed by 3-oxoacyl-[acyl-carrier protein] reductase: LA2_03420.

Other genes on the map
- LA2_07365: acyl carrier protein [K02078]
